One subsystem of AA6 (Toepfer-Lab/C7-maize-syncom), a genome-scale metabolic model of an organism or community that the file does not name: 6 reactions and 4 genes.
The model file names no subsystems; reactions are grouped by the subsystem or pathway that their identifiers have in BiGG, VMH, KEGG or MetaCyc, so a group may be only a fragment of its pathway.

reaction | equation | compartment | EC | gene rule | PMID
Aldehyde dehydrogenase  pentanal  NAD | H2O + NAD+ + Pentanal => 2 H+ + NADH + Pentanoate | cytosol | 1.2.1.19, 1.2.1.24, 1.2.1.3 | WP_079218783.1 | -
FORAMD | Formamide + H2O => Formate + Ammonium | cytosol | 3.5.1.49 | WP_079215451.1 | -
Gluconokinase | ATP + D Gluconate <=> 6-Phospho-D-gluconate + ADP + H+ | cytosol | 2.7.1.12 | WP_079216306.1 | -
Inositol catabolic reactions  lumped | 2-Inosose + ATP => ADP + Dihydroxyacetone phosphate + 2 H+ + Malonate semialdehyde | cytosol | - | - | -
D sorbitol dehydrogenase | FAD + D-Sorbitol + 2 H+ <=> FADH2 + L Sorbose C6H12O6 | cytosol | 1.1.99.21 | - | -
Tartrate decarboxylase | H+ + L-tartrate => CO2 + (R)-Glycerate | cytosol | 4.1.1.73 | WP_079215743.1 | -

Subsystem: Carbohydrates and related molecules